RA7 (SystemsBioinformatics/pub-data): L-Ndelta-acetylornithine biosynthesis
Organism: Pseudomonas putida KT2440
3 reactions and 4 genes.

reaction | equation | compartment | EC | gene rule | PMID
ORNITHINE-GLU-AMINOTRANSFERASE-RXN: ornithine aminotransferase;ornithine delta-aminotransferase;ornithine-delta-aminotransferase;ornithine delta-transaminase | 2-oxoglutarate + L-ornithine <=> L-glutamate + L-glutamate-5-semialdehyde | system | 2.6.1.13 | PP_0372 or PP_4481 | -
GLUTKIN-RXN: glutamate 5-kinase;gamma-glutamyl kinase | ATP + L-glutamate => ADP + gamma-L-glutamyl 5-phosphate | system | 2.7.2.11 | PP_0691 | -
GLUTSEMIALDEHYDROG-RXN: glutamate-5-semialdehyde dehydrogenase;gamma-glutamyl phosphate reductase | gamma-L-glutamyl 5-phosphate + NADPH + H+ => L-glutamate-5-semialdehyde + NADP+ + phosphate | system | 1.2.1.41 | PP_4811 | -